AGORA2 Salmonella enterica subsp enterica serovar Agona str 15 H 03: Glycine, serine, alanine, and threonine metabolism
Organism: Salmonella enterica subsp enterica serovar Agona str 15 H 03
20 reactions and 35 genes.

1. aspartate kinase, irreversible (ASPKi)
   L-aspartate + ATP -> 4-Phospho-L-aspartate + ADP  (cytosol)
   Genes: 1265680.3.2060.peg or 1265680.3.3388.peg or 1265680.3.3793.peg

2. aspartate-semialdehyde dehydrogenase (ASAD), EC 1.2.1.11
   L-Aspartate 4-semialdehyde + Nicotinamide adenine dinucleotide phosphate + hydrogenphosphate <-> 4-Phospho-L-aspartate + proton + Nicotinamide adenine dinucleotide phosphate - reduced  (cytosol)
   Genes: 1265680.3.1135_2.peg
   MetaNetX MNXR832

3. Choline sulfate sulfohydrolase (CHOLSH), EC 3.1.6.6
   Choline sulfate + Water -> Choline + proton + sulfate  (cytosol)
   Genes: SA15_RS08385
   MetaNetX MNXR1156

4. choline dehydrogenase (CHOLD), EC 1.1.1.-, 1.1.1.1
   Choline + Nicotinamide adenine dinucleotide -> betaine aldehyde + proton + Nicotinamide adenine dinucleotide - reduced  (cytosol)
   Genes: WP_000864936.1 or SA15_RS16900 or SA15_RS27115 or WP_000152567.1 or SA15_RS17820
   Rhea 33054; KEGG R08557; MetaNetX MNXR96697

5. homoserine dehydrogenase (NADH) (HSDx), EC 1.1.1.3
   L-homoserine + Nicotinamide adenine dinucleotide <-> L-Aspartate 4-semialdehyde + proton + Nicotinamide adenine dinucleotide - reduced  (cytosol)
   Genes: 1265680.3.3388_1.peg or 1265680.3.3793_1.peg
   MetaNetX MNXR3044

6. homoserine dehydrogenase (NADPH) (HSDy), EC 1.1.1.3
   L-homoserine + Nicotinamide adenine dinucleotide phosphate <-> L-Aspartate 4-semialdehyde + proton + Nicotinamide adenine dinucleotide phosphate - reduced  (cytosol)
   Genes: 1265680.3.3388.peg or 1265680.3.3793.peg
   MetaNetX MNXR3045

7. homoserine kinase (HSK), EC 2.7.1.39
   ATP + L-homoserine -> ADP + proton + O-phosphonato-L-homoserine(2-)  (cytosol)
   Genes: 1265680.3.3794_6.peg
   Rhea 13988; KEGG R01771; MetaNetX MNXR100737

8. Threonine Synthase (THRS), EC 4.2.3.1
   Water + O-phosphonato-L-homoserine(2-) -> hydrogenphosphate + L-threonine  (cytosol)
   Genes: 1265680.3.3795.peg
   KEGG R01466; MetaNetX MNXR104846

9. Threonine aldolase (THRAi)
   L-threonine -> Acetaldehyde + Glycine  (cytosol)
   Genes: 1265680.3.3560.peg

10. glycine-cleavage complex (GCCa), EC 1.4.4.2
   Glycine + proton + Lipoylprotein -> S-Aminomethyldihydrolipoylprotein + Carbon dioxide  (cytosol)
   Genes: SA15_RS07540
   MetaNetX MNXR55549

11. glycine cleavage complex (GCCb), EC 2.1.2.10
   S-Aminomethyldihydrolipoylprotein + 5,6,7,8-Tetrahydrofolate -> Dihydrolipolprotein + 5,10-Methylenetetrahydrofolate + Ammonium  (cytosol)
   Genes: (SA15_RS07545 and SA15_RS07550) or (SA15_RS13465 or WP_001028589.1)
   MetaNetX MNXR82977

12. glycine-cleavage complex (GCCc), EC 1.8.1.4
   Dihydrolipolprotein + Nicotinamide adenine dinucleotide -> proton + Lipoylprotein + Nicotinamide adenine dinucleotide - reduced  (cytosol)
   Genes: (SA15_RS07545 and SA15_RS07540) or (SA15_RS07545 and unknown genes or WP_000972961.1
   MetaNetX MNXR2572

13. Glycine Hydroxymethyltransferase, Reversible (GHMT2r), EC 2.1.2.1
   L-serine + 5,6,7,8-Tetrahydrofolate <-> Glycine + Water + 5,10-Methylenetetrahydrofolate  (cytosol)
   Genes: 1265680.3.1408.peg
   Rhea 15484; KEGG R00945; MetaNetX MNXR100142

14. glycine C-acetyltransferase irreversible (GLYATi)
   Acetyl-CoA + Glycine -> L-2-amino-3-oxobutanoic acid + Coenzyme A  (cytosol)
   Genes: 1265680.3.3430_4.peg

15. L-threonine dehydrogenase (THRD), EC 1.1.1.103
   Nicotinamide adenine dinucleotide + L-threonine -> L-2-amino-3-oxobutanoic acid + proton + Nicotinamide adenine dinucleotide - reduced  (cytosol)
   Genes: 1265680.3.3429.peg
   MetaNetX MNXR69968

16. L-Threonine Deaminase (THRD_L), EC 4.3.1.19
   L-threonine -> 2-Oxobutanoate + Ammonium  (cytosol)
   Genes: 1265680.3.1608_2.peg or 1265680.3.3882_3.peg
   KEGG R00996; MetaNetX MNXR104714

17. O-carbamoyl-L-serine ammonia-lyase (decarboxylating; pyruvate-forming) (OCSERAL)
   Water + proton + O-Carbamoyl-L-serine <-> Carbon dioxide + 2 Ammonium + Pyruvate  (cytosol)
   Genes: WP_000626384.1 or WP_001518989.1 or WP_000624277.1

18. Phosphoserine Transaminase (PSERT), EC 2.6.1.52
   3-phosphonatooxypyruvate(3-) + L-glutamate -> 2-Oxoglutarate + O-Phospho-L-serine  (cytosol)
   Genes: 1265680.3.3303_2.peg
   Rhea 14332; KEGG R04173; MetaNetX MNXR103225

19. Phosphoserine Phosphatase (L-Serine) (PSP_L), EC 3.1.3.3
   Water + O-Phospho-L-serine -> hydrogenphosphate + L-serine  (cytosol)
   Genes: 1265680.3.2813_4.peg or 1265680.3.3770_4.peg or 1265680.3.3771_4.peg
   Rhea 21211; KEGG R00582; MetaNetX MNXR103260

20. d_Serine deaminase (SERD_D), EC 4.3.1.18
   D-serine -> Ammonium + Pyruvate  (cytosol)
   Genes: SA15_RS22725 or WP_000427987.1
   MetaNetX MNXR84189

Genes: 1265680.3.1135_2.peg, 1265680.3.2060.peg, 1265680.3.3388.peg, 1265680.3.3793.peg, WP_000864936.1, SA15_RS16900, SA15_RS27115, WP_000152567.1, SA15_RS17820, SA15_RS08385, SA15_RS07540, SA15_RS07545, SA15_RS07550, SA15_RS13465, WP_001028589.1, WP_000972961.1, 1265680.3.1408.peg, 1265680.3.3430_4.peg, 1265680.3.3388_1.peg, 1265680.3.3793_1.peg, 1265680.3.3794_6.peg, WP_000626384.1, WP_001518989.1, WP_000624277.1, 1265680.3.3303_2.peg, 1265680.3.2813_4.peg, 1265680.3.3770_4.peg, 1265680.3.3771_4.peg, SA15_RS22725, WP_000427987.1, 1265680.3.3560.peg, 1265680.3.3429.peg, 1265680.3.1608_2.peg, 1265680.3.3882_3.peg, 1265680.3.3795.peg